190146.13 (emmamglass/ProbioticsAndWomensHealth): Reactions with no subsystem
Organism: Actinotignum urinale
79 reactions and 56 genes.
Identifiers like actt:DDD63_04580 are KEGG genes, often of other species, which seem to stand in for this genome's matching genes.

1. 3'(2'),5'-BISPHOSPHATE-NUCLEOTIDASE-RXN (rxn32810_c), EC 3.1.3.7
   Adenosine 3-5-bisphosphate + H2O => Phosphate + AMP  (cytosol)
   Genes: actt:DDD63_04580 or kst:KSMBR1_2007 or dal:Dalk_2742

2. biotin carboxylase (rxn34708_c), EC 6.3.4.14
   H2CO3 + Holo-[carboxylase] + ATP <=> Carboxybiotin-carboxyl-carrier protein + ADP + Phosphate + H+  (cytosol)
   Genes: mip:AXH82_08645 or asg:FB03_03390

3. Atp:L-Selenomethione S-Adenosyltransferase (rxn03264_c), EC 2.5.1.6
   Selenomethionine + H2O + ATP <=> Se-Adenosylselenomethionine + Phosphate + PPi + H+  (cytosol)
   Genes: actt:DDD63_06065 or mcu:HMPREF0573_11248

4. Pled (rxn26310_c), EC 2.7.7.65
   2 GTP <=> cdiGMP + 2 PPi + 2 H+  (cytosol)
   Genes: marn:LN42_03890 or pace:A6070_10080 or pht:BLM14_10260 or din:Selin_2550 or pcay:FRD00_14370 or mbu:Mbur_1899 or scl:sce1764 or samy:DB32_003737

5. Monocarboxylic acid amide amidohydrolase (rxn06522_c), EC 3.5.1.4
   Monocarboxylic acid amide + H2O <=> Carboxylic acid + NH3  (cytosol)
   Genes: lagg:B0E33_10030 or vei:Veis_0353 or asg:FB03_07940

6. tRNA-guanine:queuine tRNA-ribosyltransferase (rxn06485_c), EC 2.4.2.29
   Base Q + tRNA guanine <=> tRNA queuine + Guanine  (cytosol)
   Genes: asg:FB03_06285

7. Fructokinase (rxn33497_c), EC 2.7.1.1, 2.7.1.4
   ATP + D-Fructose <=> ADP + H+ + D-fructose-6-phosphate  (cytosol)
   Genes: asg:FB03_04480 or asg:FB03_00725

8. Cyanoglycoside glucohydrolase (rxn32425_c), EC 3.2.1.21
   Cyanoglycoside + H2O <=> Cyanohydrin + D-Glucose  (cytosol)
   Genes: chn:A605_01815 or prd:F7984_03645 or now:GBF35_11770 or psei:GCE65_08370

9. B-Galactosidase (rxn29965_c), EC 3.2.1.108, 3.2.1.23
   D-Glucose + Galactose => LACT + H2O  (cytosol)
   Genes: jeh:EJN90_03875

10. (S)-2-Acetolactate pyruvate-lyase (carboxylating) (rxn34626_c), EC 2.2.1.6
   2-Hydroxyethyl-ThPP + Pyruvate <=> TPP + (2S)-2-hydroxy-2-methyl-3-oxobutanoate  (cytosol)
   Genes: actt:DDD63_08725 or asg:FB03_08990

11. (S)-2-Aceto-2-hydroxybutanoate pyruvate-lyase (carboxylating) (rxn31792_c), EC 2.2.1.6
   2-Oxobutyrate + 2-Hydroxyethyl-ThPP <=> TPP + 2-Aceto-2-hydroxybutanoate  (cytosol)
   Genes: actt:DDD63_08725 or asg:FB03_08990

12. 2-Acetolactate pyruvate-lyase (carboxylating) (rxn33391_c), EC 2.2.1.6
   Pyruvate + 2-Hydroxyethyl-ThPP <=> TPP + ALCTT  (cytosol)
   Genes: actt:DDD63_08725 or asg:FB03_08990

13. ATP:adenylylsulfate 3'-phosphotransferase (rxn03372_c), EC 2.7.1.25
   Adenylylselenate + ATP <=> 3'-Phosphoadenylylselenate + ADP + H+  (cytosol)
   Genes: fer:FNB15_04195 or alus:STSP2_00020 or nio:NITINOP_1277 or pcay:FRD00_13355 or rpa:RPA0753

14. Dihydrolipoamide Dehydrogenase (rxn38078_c), EC 1.8.1.4
   Dihydrolipoamide + NAD <=> Lipoamide + NADH + H+  (cytosol)
   Genes: asg:FB03_01315

15. PYRUVATEDECARB-RXN (rxn38276_c), EC 1.2.4.1
   Pyruvate + H+ + Lipoamide => S-Acetyldihydrolipoamide + CO2  (cytosol)
   Genes: asg:FB03_01215

16. dTDPglucose 4-epimerase (rxn32605_c), EC 5.1.3.2
   dTDPglucose <=> dTDP-galactose  (cytosol)
   Genes: asc:ASAC_0064 or amy:ADJ76_05295

17. O3-Acetyl-L-serine acetate-lyase (adding hydrogen sulfide) (rxn33241_c), EC 2.5.1.47, 2.5.1.49
   H2S2O3 + O-Acetyl-L-serine + trdrd <=> Acetate + H+ + Sulfite + L-Cysteine + trdox  (cytosol)
   Genes: asg:FB03_00280 or asg:FB03_07980

18. Amp,Sulfite:Thioredoxin-Disulfide Oxidoreductase(Adenosine-5'-Phosphosulfate-Forming) (rxn05256_c), EC 1.8.4.10
   APS + trdrd <=> AMP + H+ + Sulfite + trdox  (cytosol)

19. Hydrogen Sulfide Nadp Oxidoreductase (rxn31408_c)
   3 H2O + NADP + H2S <=> NADPH + 5 H+ + Sulfite  (cytosol)

20. phosphopantothenate-cysteine ligase (rxn10003_c)
   4-phosphopantothenate + CTP + L-Cysteine => Phosphate + H+ + CDP + (R)-4'-Phosphopantothenoyl-L-cysteine  (cytosol)

21. Protein biosynthesis (protein_rxn)
   0.5 L-Asparagine + 0.05 L-Histidine + 0.5 L-Alanine + 0.25 L-Arginine + 0.5 L-Aspartate + 0.05 L-Cysteine + 0.25 L-Glutamine + 0.5 L-Glutamate + 0.5 Glycine + 0.5 L-Isoleucine + 0.5 L-Leucine + 0.5 L-Lysine + 0.25 L-Methionine + 0.5 L-Phenylalanine + 0.25 L-Proline + 0.5 L-Serine + 0.5 L-Threonine + 0.05 L-Tryptophan + 0.25 L-Tyrosine + 0.5 L-Valine + H2O + 20 ATP => Protein biosynthesis + 20 ADP + 20 Phosphate  (cytosol)

22. Biomass Reaction (biomass_GmPos)
   0.4 Protein biosynthesis + 0.15 RNA transcription + 0.05 DNA replication + 0.05 Lipid + 0.2 Cell Wall polymer + 0.2 Cofactor Pool + 20 H2O + 20 ATP => Biomass + 20 ADP + 20 Phosphate  (cytosol)

23. 2-dehydro-L-idonate:NADP+ 5-oxidoreductase (rxn15833_c), EC 1.1.1.274
   2-Dehydro-D-galactonate + NADP <=> 2,5-diketo-D-gluconate + NADPH + H+  (cytosol)
   Genes: asg:FB03_03680 or asg:FB03_06435

24. N-Acetylmuramoyl-Ala amidohydrolase (rxn02875_c), EC 3.5.1.28
   N-Acetylmuramoyl-Ala + H2O <=> N-Acetyl-D-muramoate + L-Alanine  (cytosol)
   Genes: mcu:HMPREF0573_11206 or avu:BK816_07050 or cth:Cthe_0605 or lpar:FAM21731_01288

25. R05617_c (rxn31476_c)
   14 Farnesylfarnesylgeraniol + 37 1-4-Dihydroxy-2-naphthoate <=> 27 CO2 + 14 PPi + 135 H+ + 47 2dmmq7  (cytosol)
   Genes: asg:FB03_08175

26. CTP:tRNA cytidylyltransferase (rxn16221_c), EC 2.7.7.72
   tRNA with a 3' cytidine + CTP <=> tRNA with a 3' CC + PPi + H+  (cytosol)
   Genes: chu:CHU_2535

27. ATP:tRNA adenylyltransferase (rxn16223_c), EC 2.7.7.72
   tRNA with a 3' CC + ATP <=> tRNA with a 3' CCA end + PPi + H+  (cytosol)
   Genes: chu:CHU_2535

28. Methanol Hydrogen Peroxide Oxidoreductase (rxn31397_c), EC 1.11.1.21, 1.11.1.6, 1.11.1.7
   Methanol + H2O2 => Formaldehyde + 2 H2O  (cytosol)
   Genes: rsa:RSal33209_0845

29. Reduced-Riboflavin:Nad+ Oxidoreductase (rxn08521_c), EC 1.5.1.30, 1.5.1.41
   NADH + 2 H+ + Riboflavin <=> Reduced riboflavin + NAD  (cytosol)
   Genes: lga:LGAS_1750

30. Fadh2:Nad+ Oxidoreductase (rxn08458_c), EC 1.5.1.37
   NADH + FAD + H+ <=> NAD + FADH2  (cytosol)
   Genes: lga:LGAS_1750

31. 4-(phosphonooxy)threonine:NAD oxidoreductase (rxn11663_c), EC 1.1.1.262
   NAD + 4-(Phosphonooxy)-threonine => NADH + CO2 + 3-Amino-2-oxopropyl phosphate  (cytosol)
   Genes: rhj:HZY79_12550

32. Udp Glucose Nad 6 Oxidoreductase (rxn31394_c)
   H2O + NAD + UDP-glucose => UDPglucuronate + NADH + 4 H+  (cytosol)
   Genes: mpd:MCP_0949

33. Dolichyl-phosphate-D-mannose:protein O-D-mannosyltransferase (rxn11590_c), EC 2.4.1.109
   Protein serine + Dolichyl phosphate D-mannose <=> O-D-Mannosylprotein + H+ + Dolichyl phosphate  (cytosol)
   Genes: asg:FB03_04695

34. Glucose 6-Phosphate Dehydrogenase (G6P-A) (rxn35355_c), EC 1.1.1.49
   NADP + 6-O-phosphonato-alpha-D-glucopyranose <=> NADPH + H+ + 6-phospho-D-glucono-1-5-lactone  (cytosol)
   Genes: asg:FB03_02060

35. ATP:N-acetyl-D-glucosamine 1-phosphotransferase (rxn15882_c), EC 2.7.1.162
   ATP + N-Acetyl-beta-D-glucosamine <=> 2-acetamido-2-deoxy-1-O-phosphonato-alpha-D-glucopyranose + ADP + H+  (cytosol)
   Genes: mro:MROS_1678

36. NADH:(quinone-acceptor) oxidoreductase (rxn06429_c), EC 1.6.5.2
   Vitamin K + NADH + H+ <=> Reduced Vitamin K + NAD  (cytosol)
   Genes: cih:ATE47_03145

37. precorrin-6Y C5,15-methyltransferase (decarboxylating) (rxn04051_c), EC 2.1.1.132
   Cobalt-precorrin 6B + 2 S-Adenosyl-L-methionine <=> Cobalt-precorrin 8 + CO2 + 2 S-Adenosyl-homocysteine + H+  (cytosol)
   Genes: eav:EH197_13965

38. mevalonate kinase (gtp) (rxn09615_c)
   GTP + Mevalonic acid <=> GDP + H+ + 5-phosphomevalonate  (cytosol)

39. myristoyl-UDP-glucosyltransferase (monoglucosyl) (rxn10281_c)
   1,2-Diacyl-sn-glycerol ditetradecanoyl + UDP-glucose <=> Monoglucosyl-1,2 dimyristoylglycerol + UDP  (cytosol)

40. myristoyl-UDP-glucosyltransferase (diglucosyl) (rxn10272_c)
   UDP-glucose + Monoglucosyl-1,2 dimyristoylglycerol <=> Diglucosyl-1,2 dimyristoylglycerol + UDP  (cytosol)

41. Lipid composition (lipid_rxn)
   0.005 Phosphatidylglycerophosphate ditetradecanoyl + 0.005 Phosphatidylglycerophosphate dihexadecanoyl + 0.005 Phosphatidylglycerol dioctadecanoyl + 0.005 Diglucosyl-1,2 dipalmitoylglycerol + 0.005 Diglucosyl-1,2 dimyristoylglycerol + 0.005 Monoglucosyl-1,2 dipalmitoylglycerol + 0.005 Monoglucosyl-1,2 dimyristoylglycerol => Lipid  (cytosol)

42. RNA transcription (rna_rxn)
   0.5 CTP + 0.5 UTP + 2 ATP + 0.5 GTP + H2O => RNA transcription + 2 ADP + 2 Phosphate + PPi  (cytosol)

43. rxn11036 (rxn11036_c)
   H2O + ATP + CO2 + Dimethylacryloyl-CoA => ADP + Phosphate + 2 H+ + 3-Methylglutaconyl-CoA  (cytosol)

44. protoporphyrinogen oxidase (anaerobic) (rxn09180_c), EC 1.3.3.4
   3 Fumarate + ProtoporphyrinogenIX <=> 3 Succinate + Protoporphyrin  (cytosol)

45. Protoporphyrinogen oxidase (rxn28460_c), EC 1.3.3.4
   3 O2 + 6 H+ + ProtoporphyrinogenIX <=> 6 H2O + Protoporphyrin  (cytosol)

46. protoporphyrinogen oxidase anaerobic (rxn13893_c)
   ProtoporphyrinogenIX <=> 6 H+ + Protoporphyrin  (cytosol)

47. rxn41598_c, EC 1.18.6.2
   12 Reduced-ferredoxins + 40 H2O + 40 ATP + N2 <=> 12 Oxidized-ferredoxins + 40 ADP + 40 Phosphate + 2 NH3 + 26 H+ + 3 H2  (cytosol)

48. Phenylacetyl-CoA oxygenase/reductase (rxn12776_c)
   O2 + Phenylacetyl-CoA + H2 <=> 1,2-Dihydroxy-1,2-dihydrophenylacetyl-CoA  (cytosol)

49. 1,2-Dihydroxy-1,2-dihydrophenylacetyl-CoA Hydratase/Isomerase/Ketothiolase complex (rxn12772_c)
   1,2-Dihydroxy-1,2-dihydrophenylacetyl-CoA + 2 H2O + CoA <=> Acetyl-CoA + H+ + (3S)-3-Hydroxyadipyl-CoA + H2  (cytosol)

50. Cofactor Pool (cofactor_rxn)
   0.005 PAN + 0.005 Mn2+ + 0.005 Na+ + 0.005 Ca2+ + 0.005 K+ + 0.005 Cl- + 0.005 BIOT + 0.005 Pyridoxol + 0.005 Folate + 0.005 Nicotinamide + 0.005 ABEE + 0.005 Riboflavin + 0.005 Thiamin + 0.005 Co2+ + 0.005 Mg + 0.005 Fe2+ + 0.005 Acetyl-CoA + 0.0005 CoA + 0.0005 FAD + 0.005 NAD + 0.005 NADH + 0.005 NADP + 0.005 NADPH + 0.005 ATP + 0.005 ADP + 0.5 Phosphate + 0.005 PPi + 0.005 GTP + 0.005 GDP => Cofactor Pool  (cytosol)

51. B-Ketoacyl Synthetase (Octadecanoate) (rxn10029_c)
   16 NADPH + Acetyl-CoA + 23 H+ + 8 Malonyl-CoA => 7 H2O + 16 NADP + 9 CoA + 8 CO2 + ocdca  (cytosol)

52. Lysophospholipase L2 (2-acylglycerophosphotidate, n-C18:0) (rxn08822_c), EC 3.1.1.5
   2-octadecanoyl-sn-glycerol 3-phosphate + H2O <=> ocdca + 2 H+ + Glycerol-3-phosphate  (cytosol)

53. Phosphatidylglycerol synthase (n-C16:0) (rxn09111_c), EC 2.7.8.5
   CDP-1,2-dihexadecanoylglycerol + Glycerol-3-phosphate <=> Phosphatidylglycerophosphate dihexadecanoyl + CMP  (cytosol)

54. glycerol-3-phosphate acyltransferase (C14:0) (rxn08547_c), EC 2.3.1.15
   Glycerol-3-phosphate + Myristoyl-ACP <=> ACP + 1-tetradecanoyl-sn-glycerol 3-phosphate  (cytosol)

55. 1-tetradecanoyl-sn-glycerol 3-phosphate O-acyltransferase (n-C14:0) (rxn08084_c), EC 2.3.1.51
   1-tetradecanoyl-sn-glycerol 3-phosphate + H+ + Myristoyl-ACP <=> 1,2-ditetradecanoyl-sn-glycerol 3-phosphate + ACP  (cytosol)

56. diacylglycerol kinase (n-C14:0) (rxn08295_c), EC 2.7.1.107
   ATP + 1,2-Diacyl-sn-glycerol ditetradecanoyl <=> ADP + 1,2-ditetradecanoyl-sn-glycerol 3-phosphate  (cytosol)

57. CDP-Diacylglycerol pyrophostatase (n-C14:0) (rxn08200_c), EC 3.6.1.26
   CDP-1,2-ditetradecanoylglycerol + H2O <=> CMP + H+ + 1,2-ditetradecanoyl-sn-glycerol 3-phosphate  (cytosol)

58. Glycerol-3-Phosphate: Acyl-Coa Acyltransferase (16:0) (rxn10202_c), EC 2.3.1.15
   H+ + Glycerol-3-phosphate + Palmitoyl-CoA <=> 1-hexadecanoyl-sn-glycerol 3-phosphate + CoA  (cytosol)

59. palmitoyl-1-acylglycerol-3-phosphate O-acyltransferase (rxn10211_c), EC 2.3.1.51
   Palmitoyl-CoA + 1-hexadecanoyl-sn-glycerol 3-phosphate <=> CoA + 1,2-dihexadecanoyl-sn-glycerol 3-phosphate  (cytosol)

60. CDP-Diacylglycerol pyrophostatase (n-C16:0) (rxn08202_c), EC 3.6.1.26
   CDP-1,2-dihexadecanoylglycerol + H2O <=> 1,2-dihexadecanoyl-sn-glycerol 3-phosphate + CMP + H+  (cytosol)

61. diacylglycerol kinase (n-C16:0) (rxn34879_c), EC 2.7.1.107
   ATP + 1,2-Diacyl-sn-glycerol dihexadecanoyl <=> ADP + 1,2-dihexadecanoyl-sn-glycerol 3-phosphate  (cytosol)

62. Phosphatidylglycerol synthase (n-C14:0) (rxn09109_c), EC 2.7.8.5
   Glycerol-3-phosphate + CDP-1,2-ditetradecanoylglycerol <=> Phosphatidylglycerophosphate ditetradecanoyl + CMP  (cytosol)

63. Phospholipase A1 (phosphatidate, n-C18:0) (periplasm) (rxn09128_c), EC 3.1.1.32
   H2O + 1,2-dioctadecanoyl-sn-glycerol 3-phosphate <=> H+ + ocdca + 2-octadecanoyl-sn-glycerol 3-phosphate  (cytosol)

64. Teichoic acid biosynthesis (teichoicacid_rxn)
   N-Acetyl-beta-D-mannosaminyl-1,4-N-acetyl-D- glucosaminyldiphosphoundecaprenol + CDPglycerol => Teichoic acid + CMP  (cytosol)

65. Gram positive cell wall biosynthesis (GmPos_cellwall)
   1.5 generic peptidoglycan (mass) + 0.05 Teichoic acid => Cell Wall polymer  (cytosol)

66. palmitoyl-UDP-glucosyltransferase (monoglucosyl) (rxn10280_c)
   1,2-Diacyl-sn-glycerol dihexadecanoyl + UDP-glucose <=> Monoglucosyl-1,2 dipalmitoylglycerol + UDP  (cytosol)

67. palmitoyl-UDP-glucosyltransferase (diglucosyl) (rxn10271_c)
   UDP-glucose + Monoglucosyl-1,2 dipalmitoylglycerol <=> Diglucosyl-1,2 dipalmitoylglycerol + UDP  (cytosol)

68. Hydrogen-sulfide:ferredoxin oxidoreductase (rxn11987_c), EC 1.8.7.1
   3 H2O + Selenide + 6 Oxidizedferredoxin <=> 7 H+ + Selenite + 6 Reducedferredoxin  (cytosol)

69. Sodium Pump (rxn18910_c), EC 3.6.3.9, 7.2.2.l
   H2O [extracellular] + ATP [cytosol] + 2 K+ [extracellular] + 3 Na+ [extracellular] <=> ADP [cytosol] + Phosphate [cytosol] + H+ [cytosol] + 2 K+ [cytosol] + 3 Na+ [cytosol]

70. L-Aspartate:ammonia ligase (ADP-forming) (rxn00339_c), EC 6.3.1.4
   ATP + NH3 + L-Aspartate => L-Asparagine + ADP + Phosphate + H+  (cytosol)

71. 4-Aminobenzoate Hydroxylase (rxn18920_c), EC 1.14.13.27
   O2 + 2 H+ + ABEE + NADH-P-OR-NOP <=> H2O + CO2 + p-Aminophenol + NAD(P)+  (cytosol)

72. Nitric Oxide,Nad(P)H:Oxygen Oxidoreductase (rxn20769_c), EC 1.14.12.17
   2 NO + 2 O2 + NADH-P-OR-NOP <=> H+ + 2 Nitrate + NAD(P)+  (cytosol)

73. Nitrite:Nitrite Oxidoreductase (rxn16597_c), EC 1.7.6.1
   3 Nitrite <=> H2O + H+ + Nitrate + 2 NO  (cytosol)

74. L-Arginine,NADPH:oxygen oxidoreductase (nitric-oxide-forming) (rxn00399_c), EC 1.14.13.39
   NADPH + 3 O2 + 2 L-Arginine => 2 H2O + NADP + H+ + 2 Citrulline + 2 NO  (cytosol)

75. Peptidoglycan synthesis (peptidoglycan_rxn)
   Undecaprenyl-diphospho-N-acetylmuramoyl-(N-acetylglucosamine)-L-alanyl-gamma-D-glutamyl-L-lysyl-D-alanyl-D-alanine + Undecaprenyl-diphospho-N-acetylmuramoyl--N-acetylglucosamine-L-ala-D-glu-meso-2-6-diaminopimeloyl-D-ala-D-ala + 4 ATP + H2O => generic peptidoglycan (mass) + Bactoprenyl diphosphate + 0.5 D-Alanine + 4 ADP + 4 Phosphate  (cytosol)

76. DNA replication (dna_rxn)
   dATP + 0.5 dCTP + TTP + 0.5 dGTP + 4 ATP + H2O => DNA replication + 4 ADP + 4 Phosphate + PPi  (cytosol)

77. Utp-Monosaccharide-1-Phosphate Uridylyltransferase (rxn35670_c), EC 2.7.7.64
   UTP + N-Acetyl-D-glucosamine1-phosphate <=> PPi + UDP-N-acetyl-D-mannosamine  (cytosol)

78. cardiolipin hydrolase (periplasm, n-C18:0) (rxn08224_c)
   cardiolipin tetraoctadecanoyl + H2O <=> 1,2-dioctadecanoyl-sn-glycerol 3-phosphate + Phosphatidylglycerol dioctadecanoyl  (cytosol)

79. cardiolipin synthase (periplasmic, n-C18:0) (rxn08231_c)
   2 Phosphatidylglycerol dioctadecanoyl <=> Glycerol + cardiolipin tetraoctadecanoyl  (cytosol)

Genes: jeh:EJN90_03875, actt:DDD63_04580, kst:KSMBR1_2007, dal:Dalk_2742, mip:AXH82_08645, asg:FB03_03390, actt:DDD63_06065, mcu:HMPREF0573_11248, marn:LN42_03890, pace:A6070_10080, pht:BLM14_10260, din:Selin_2550, pcay:FRD00_14370, mbu:Mbur_1899, scl:sce1764, samy:DB32_003737, lagg:B0E33_10030, vei:Veis_0353, asg:FB03_07940, asg:FB03_06285, asg:FB03_04480, asg:FB03_00725, chn:A605_01815, prd:F7984_03645, now:GBF35_11770, psei:GCE65_08370, actt:DDD63_08725, asg:FB03_08990, fer:FNB15_04195, alus:STSP2_00020, nio:NITINOP_1277, pcay:FRD00_13355, rpa:RPA0753, asg:FB03_01315, asc:ASAC_0064, amy:ADJ76_05295, asg:FB03_00280, asg:FB03_07980, asg:FB03_03680, asg:FB03_06435, mcu:HMPREF0573_11206, avu:BK816_07050, cth:Cthe_0605, lpar:FAM21731_01288, asg:FB03_08175, chu:CHU_2535, rsa:RSal33209_0845, lga:LGAS_1750, rhj:HZY79_12550, mpd:MCP_0949, asg:FB03_04695, asg:FB03_02060, asg:FB03_01215, mro:MROS_1678, cih:ATE47_03145, eav:EH197_13965